# Biosynthesis of secondary metabolites - Neisseria perflava (part 2 of 2)
KEGG pathway npf01110
Organism: Neisseria perflava (Prokaryotes > Bacteria > Betaproteobacteria > Neisseria)
The steps and any description are KEGG's general ones. This genome's genes are matched to them by orthology.

## Further reactions
* Glycine <=> Ammonia. Glycine + Tetrahydrofolate + NAD+ <=> 5,10-Methylenetetrahydrofolate + Ammonia + CO2 + NADH + H+ (R01221, EC 1.4.1.27). Catalysed by glycine cleavage system P protein (glycine dehydrogenase): gcvP (LPB400_10315); dihydrolipoyl dehydrogenase: lpdA (LPB400_04015), lpdA (LPB400_07480), LPB400_08570; glycine cleavage system T protein (aminomethyltransferase): gcvT (LPB400_10330); glycine cleavage system H protein: gcvH (LPB400_10325).
* Demethylmenaquinol <=> Menaquinol. Demethylmenaquinol + S-Adenosyl-L-methionine <=> Menaquinol + S-Adenosyl-L-homocysteine (R09736, EC 2.1.1.163). Catalysed by demethylmenaquinone methyltransferase / 2-methoxy-6-polyprenyl-1,4-benzoquinol methylase: ubiE.
* D-Mannose 6-phosphate <=> D-Mannose 1-phosphate (R01818, EC 5.4.2.8). Catalysed by phosphomannomutase / phosphoglucomutase: LPB400_08080.
* Anthraniloyl-CoA <=> 2-Methylquinolin-4-ol. Anthraniloyl-CoA + 2 Malonyl-CoA <=> 2-Methylquinolin-4-ol + 3 CO2 + 3 CoA (R12049, EC 2.3.1.-). Catalysed by acyl carrier protein: acpP (LPB400_02555), LPB400_02895, LPB400_06285, LPB400_06290.
* Indoleglycerol phosphate <=> Indole. Indoleglycerol phosphate <=> Indole + D-Glyceraldehyde 3-phosphate (R02340, EC 4.2.1.20). Catalysed by tryptophan synthase alpha chain: trpA; tryptophan synthase beta chain: trpB.
* L-Methionine <=> S-Adenosyl-L-methionine. Orthophosphate + Diphosphate + S-Adenosyl-L-methionine <=> ATP + L-Methionine + H2O (R00177, EC 2.5.1.6). Catalysed by S-adenosylmethionine synthetase: metK (LPB400_03815).
* Amylose <=> Starch (R02110, EC 2.4.1.18). Catalysed by 1,4-alpha-glucan branching enzyme: glgB (LPB400_05090).
* Prephenate <=> L-Arogenate. Oxaloacetate + L-Arogenate <=> L-Aspartate + Prephenate (R01731, EC 2.6.1.57). Catalysed by aromatic-amino-acid transaminase: LPB400_09390.
* L-Arogenate <=> L-Phenylalanine. L-Arogenate <=> L-Phenylalanine + H2O + CO2 (R00691, EC 4.2.1.51). Catalysed by chorismate mutase / prephenate dehydratase: pheA.
* L-Glutamate + L-Cysteine => gamma-L-Glutamyl-L-cysteine. ATP + L-Glutamate + L-Cysteine <=> ADP + Orthophosphate + gamma-L-Glutamyl-L-cysteine (R00894, EC 6.3.2.2). Catalysed by glutamate---cysteine ligase: gshA (LPB400_06840).
* trans,trans-Farnesyl diphosphate <=> di-trans,poly-cis-Undecaprenyl diphosphate. trans,trans-Farnesyl diphosphate + 8 Isopentenyl diphosphate <=> di-trans,poly-cis-Undecaprenyl diphosphate + 8 Diphosphate (R06447, EC 2.5.1.31). Catalysed by undecaprenyl diphosphate synthase: LPB400_02155.
* trans,trans-Farnesyl diphosphate <=> all-trans-Octaprenyl diphosphate. trans,trans-Farnesyl diphosphate + 5 Isopentenyl diphosphate <=> all-trans-Octaprenyl diphosphate + 5 Diphosphate (R09248, EC 2.5.1.90). Catalysed by octaprenyl-diphosphate synthase: ispB (LPB400_03545).
* Acyl-carrier protein + Malonyl-CoA <=> Malonyl-[acyl-carrier protein]. Malonyl-CoA + Acyl-carrier protein <=> CoA + Malonyl-[acyl-carrier protein] (R01626, EC 2.3.1.39). Catalysed by [acyl-carrier-protein] S-malonyltransferase: fabD (LPB400_10520).
* Acetyl-CoA <=> Malonyl-CoA. ATP + Acetyl-CoA + HCO3- <=> ADP + Orthophosphate + Malonyl-CoA (R00742, EC 6.4.1.2). Catalysed by acetyl-CoA carboxylase, biotin carboxylase subunit: accC (LPB400_00130); acetyl-CoA carboxylase carboxyl transferase subunit alpha: LPB400_07625; acetyl-CoA carboxylase carboxyl transferase subunit beta: accD (LPB400_04990); acetyl-CoA carboxylase biotin carboxyl carrier protein: accB (LPB400_00120).
* Acetaldehyde <=> Acetate. Acetaldehyde + NAD+ + H2O <=> Acetate + NADH + H+ (R00710, EC 1.2.1.3). Catalysed by aldehyde dehydrogenase (NAD+): LPB400_04670.
* Malonyl-CoA <=> Dodecanoyl-[acyl-carrier protein]. Malonyl-CoA + Acetyl-CoA <=> Dodecanoyl-[acyl-carrier protein] (R11671). Catalysed by 3-oxoacyl-[acyl-carrier protein] reductase: fabG (LPB400_06310), fabG (LPB400_10540); enoyl-[acyl-carrier protein] reductase I: fabI (LPB400_02515); [acyl-carrier-protein] S-malonyltransferase: fabD.
* L-Aspartate <=> Oxaloacetate. L-Aspartate + 2-Oxoglutarate <=> Oxaloacetate + L-Glutamate (R00355, EC 2.6.1.1). Catalysed by aspartate aminotransferase: LPB400_09350.
* Pyruvate <=> Phosphoenolpyruvate. ATP + Pyruvate + H2O <=> AMP + Phosphoenolpyruvate + Orthophosphate (R00199, EC 2.7.9.2). Catalysed by pyruvate, water dikinase: LPB400_07190, ppsA (LPB400_09040).
* Pyruvate <=> Phosphoenolpyruvate. ATP + Pyruvate <=> ADP + Phosphoenolpyruvate (R00200, EC 2.7.1.40). Catalysed by pyruvate kinase: pyk (LPB400_01500).
* Pyruvate <=> Acetyl-CoA. Pyruvate + CoA + NAD+ <=> Acetyl-CoA + CO2 + NADH + H+ (R00209, EC 1.2.1.104). Catalysed by pyruvate dehydrogenase E1 component: aceE (LPB400_07470); dihydrolipoyl dehydrogenase: lpdA, LPB400_08570; pyruvate dehydrogenase E2 component (dihydrolipoyllysine-residue acetyltransferase): aceF (LPB400_07475).
* 4-Coumarate <=> 4-Hydroxystyrene. 4-Coumarate <=> 4-Hydroxystyrene + CO2 (R02952, EC 4.1.1.102). Catalysed by flavin prenyltransferase: LPB400_02595.
* L-Tyrosine <=> 3-(4-Hydroxyphenyl)pyruvate. L-Tyrosine + 2-Oxoglutarate <=> 3-(4-Hydroxyphenyl)pyruvate + L-Glutamate (R00734, EC 2.6.1.1, 2.6.1.57, 2.6.1.9). Catalysed by aspartate aminotransferase: LPB400_09350; histidinol-phosphate aminotransferase: hisC; aromatic-amino-acid transaminase: LPB400_09390.
* Dimethylallyl diphosphate <=> tRNA containing 6-isopentenyladenosine. Dimethylallyl diphosphate + tRNA adenine <=> Diphosphate + tRNA containing 6-isopentenyladenosine (R01122, EC 2.5.1.75). Catalysed by tRNA dimethylallyltransferase: miaA (LPB400_06535).
* Dimethylallyl diphosphate <=> 1-Hydroxy-2-methyl-2-butenyl 4-diphosphate. Dimethylallyl diphosphate + 2 Oxidized ferredoxin + H2O <=> 1-Hydroxy-2-methyl-2-butenyl 4-diphosphate + 2 Reduced ferredoxin + 2 H+ (R08210, EC 1.17.7.4). Catalysed by 4-hydroxy-3-methylbut-2-en-1-yl diphosphate reductase: ispH.
* Menaquinone <=> Menaquinol. Menaquinone + H+ + NADH <=> Menaquinol + NAD+ (R02964, EC 1.6.5.2). Catalysed by NAD(P)H dehydrogenase (quinone): wrbA (LPB400_00360); NAD(P)H dehydrogenase (quinone): LPB400_07045.
* Phylloquinol <=> Phylloquinone. Phylloquinone + NADH + H+ <=> Phylloquinol + NAD+ (R03816, EC 1.6.5.2). Catalysed by NAD(P)H dehydrogenase (quinone): wrbA; NAD(P)H dehydrogenase (quinone): LPB400_07045.
* L-Valine <=> 3-Methyl-2-oxobutanoic acid. L-Valine + Pyruvate <=> 3-Methyl-2-oxobutanoic acid + L-Alanine (R01215, EC 2.6.1.66). Catalysed by valine--pyruvate aminotransferase: LPB400_00180; alanine-synthesizing transaminase: LPB400_08270.
* 2-Oxoglutarate <=> Succinyl-CoA. 2-Oxoglutarate + CoA + NAD+ <=> Succinyl-CoA + CO2 + NADH + H+ (R08549, EC 1.2.1.105). Catalysed by 2-oxoglutarate dehydrogenase E1 component: LPB400_04005; dihydrolipoyl dehydrogenase: lpdA, LPB400_08570; 2-oxoglutarate dehydrogenase E2 component (dihydrolipoamide succinyltransferase): odhB (LPB400_04010).
* L-Glutamate <=> L-Glutamyl 5-phosphate. ATP + L-Glutamate <=> ADP + L-Glutamyl 5-phosphate (R00239, EC 2.7.2.11). Catalysed by glutamate 5-kinase: proB (LPB400_05190).
* L-Glutamate <=> N-Acetyl-L-glutamate. Acetyl-CoA + L-Glutamate <=> CoA + N-Acetyl-L-glutamate (R00259, EC 2.3.1.1). Catalysed by glutamate N-acetyltransferase / amino-acid N-acetyltransferase: argJ (LPB400_10345); amino-acid N-acetyltransferase: argA (LPB400_00480).
* N-Acetyl-L-glutamate <=> N-Acetyl-L-glutamate 5-phosphate. ATP + N-Acetyl-L-glutamate <=> ADP + N-Acetyl-L-glutamate 5-phosphate (R02649, EC 2.7.2.8). Catalysed by acetylglutamate kinase: argB (LPB400_05780).
* Uroporphyrinogen I <=> Coproporphyrinogen I. Uroporphyrinogen I <=> Coproporphyrinogen I + 4 CO2 (R04972, EC 4.1.1.37). Catalysed by uroporphyrinogen decarboxylase: hemE.
* Heme <=> Biliverdin-IX-delta. Heme + 3 Reduced acceptor + 3 Oxygen <=> Biliverdin-IX-delta + CO + Fe2+ + 3 Acceptor + 3 H2O (R11816, EC 1.14.99.58). Catalysed by heme oxygenase (biliverdin-IX-beta and delta-forming): LPB400_05550, LPB400_09265.
* 3-Phospho-D-glycerate <=> 3-Phospho-D-glyceroyl phosphate. ATP + 3-Phospho-D-glycerate <=> ADP + 3-Phospho-D-glyceroyl phosphate (R01512, EC 2.7.2.3). Catalysed by phosphoglycerate kinase: LPB400_01600.
* L-Serine <=> Pyruvate. L-Serine <=> Pyruvate + Ammonia (R00220, EC 4.3.1.17, 4.3.1.19). Catalysed by L-serine dehydratase: LPB400_10405; threonine dehydratase: ilvA (LPB400_07285).
* L-Serine <=> O-Phospho-L-serine. O-Phospho-L-serine + H2O <=> L-Serine + Orthophosphate (R00582, EC 3.1.3.3). Catalysed by phosphoserine phosphatase: serB (LPB400_03410).
* O-Phospho-L-serine <=> 3-Phosphonooxypyruvate. O-Phospho-L-serine + 2-Oxoglutarate <=> 3-Phosphonooxypyruvate + L-Glutamate (R04173, EC 2.6.1.52). Catalysed by phosphoserine aminotransferase: serC (LPB400_04215).
* 2-(2'-Methylthio)ethylmalic acid <=> 3-(2'-Methylthio)ethylmalic acid (R08620, EC 4.2.1.170). Catalysed by 3-isopropylmalate/(R)-2-methylmalate dehydratase large subunit: leuC.
* 2-Oxo-5-methylthiopentanoic acid <=> Homomethionine. 2-Oxo-5-methylthiopentanoic acid + L-Amino acid <=> Homomethionine + 2-Oxo acid (R08622, EC 2.6.1.-). Catalysed by branched-chain amino acid aminotransferase: ilvE.
* L-Homocysteine <=> L-Methionine. 5-Methyltetrahydropteroyltri-L-glutamate + L-Homocysteine <=> Tetrahydropteroyltri-L-glutamate + L-Methionine (R04405, EC 2.1.1.14). Catalysed by 5-methyltetrahydropteroyltriglutamate--homocysteine methyltransferase: metE (LPB400_03860).
* 2-Phospho-D-glycerate <=> Phosphoenolpyruvate. 2-Phospho-D-glycerate <=> Phosphoenolpyruvate + H2O (R00658, EC 4.2.1.11). Catalysed by enolase 1/2/3: eno (LPB400_05775).
* 2-Phospho-D-glycerate <=> 3-Phospho-D-glycerate (R01518, EC 5.4.2.11). Catalysed by 2,3-bisphosphoglycerate-dependent phosphoglycerate mutase: LPB400_03350.
* Ammonia <=> L-Glutamine. L-Glutamine + H2O <=> L-Glutamate + Ammonia (R00256, EC 6.3.5.5). Catalysed by carbamoyl-phosphate synthase large subunit: carB, LPB400_10710; carbamoyl-phosphate synthase small subunit: carA.
* L-Proline <=> (S)-1-Pyrroline-5-carboxylate. L-Proline + NAD+ <=> (S)-1-Pyrroline-5-carboxylate + NADH + H+ (R01248, EC 1.5.1.2). Catalysed by pyrroline-5-carboxylate reductase: proC (LPB400_01570).
* L-Proline <=> (S)-1-Pyrroline-5-carboxylate. L-Proline + NADP+ <=> (S)-1-Pyrroline-5-carboxylate + NADPH + H+ (R01251, EC 1.5.1.2). Catalysed by pyrroline-5-carboxylate reductase: proC.
* L-Proline <=> (S)-1-Pyrroline-5-carboxylate. L-Proline + Quinone <=> (S)-1-Pyrroline-5-carboxylate + Hydroquinone (R01253, EC 1.5.5.2). Catalysed by RHH-type transcriptional regulator, proline utilization regulon repressor / proline dehydrogenase / delta 1-pyrroline-5-carboxylate dehydrogenase: putA (LPB400_09320).
* Links D-Glyceraldehyde and D-Glycerate. D-Glyceraldehyde + NAD+ + H2O <=> D-Glycerate + NADH + H+ (R01752, EC 1.2.1.3). Catalysed by aldehyde dehydrogenase (NAD+): LPB400_04670.
* CDP-diacylglycerol <=> Phosphatidylserine. CDP-diacylglycerol + L-Serine <=> CMP + Phosphatidylserine (R01800, EC 2.7.8.8). Catalysed by CDP-diacylglycerol---serine O-phosphatidyltransferase: pssA (LPB400_05310).
* Phosphatidylserine <=> Phosphatidylethanolamine. Phosphatidylserine <=> Phosphatidylethanolamine + CO2 (R02055, EC 4.1.1.65). Catalysed by phosphatidylserine decarboxylase: LPB400_04055.
* Phosphatidate <=> CDP-diacylglycerol. CTP + Phosphatidate <=> Diphosphate + CDP-diacylglycerol (R01799, EC 2.7.7.41). Catalysed by phosphatidate cytidylyltransferase: LPB400_02160, LPB400_10045.
* Phosphatidate <=> 1-Acyl-sn-glycerol 3-phosphate. Phosphatidate + CoA <=> 1-Acyl-sn-glycerol 3-phosphate + Acyl-CoA (R02241, EC 2.3.1.51). Catalysed by 1-acyl-sn-glycerol-3-phosphate acyltransferase: LPB400_00295, LPB400_08195, LPB400_08580.
* 1,2-Diacyl-sn-glycerol <=> Phosphatidate. ATP + 1,2-Diacyl-sn-glycerol <=> ADP + Phosphatidate (R02240, EC 2.7.1.107). Catalysed by diacylglycerol kinase (ATP): LPB400_04845.
* ADP <=> ATP. ATP + NDP <=> ADP + Nucleoside triphosphate (R00331, EC 2.7.4.6). Catalysed by nucleoside-diphosphate kinase: ndk (LPB400_07890).
* L-Glutamate 5-semialdehyde <=> L-Glutamyl 5-phosphate. L-Glutamate 5-semialdehyde + Orthophosphate + NADP+ <=> L-Glutamyl 5-phosphate + NADPH + H+ (R03313, EC 1.2.1.41). Catalysed by glutamate-5-semialdehyde dehydrogenase: LPB400_05195.
* N-Acetyl-L-glutamate 5-semialdehyde <=> N-Acetyl-L-glutamate 5-phosphate. N-Acetyl-L-glutamate 5-semialdehyde + Orthophosphate + NADP+ <=> N-Acetyl-L-glutamate 5-phosphate + NADPH + H+ (R03443, EC 1.2.1.38). Catalysed by N-acetyl-gamma-glutamyl-phosphate reductase: argC (LPB400_03385).
* S-Adenosylmethioninamine + Putrescine <=> Spermidine. S-Adenosylmethioninamine + Putrescine <=> 5'-Methylthioadenosine + Spermidine (R01920, EC 2.5.1.16). Catalysed by spermidine synthase: LPB400_05015, LPB400_08460.
* sn-Glycerol 3-phosphate <=> Glycerone phosphate. sn-Glycerol 3-phosphate + NAD+ <=> Glycerone phosphate + NADH + H+ (R00842, EC 1.1.1.94). Catalysed by glycerol-3-phosphate dehydrogenase (NAD(P)+): LPB400_10750.
* sn-Glycerol 3-phosphate <=> Glycerone phosphate. sn-Glycerol 3-phosphate + NADP+ <=> Glycerone phosphate + NADPH + H+ (R00844, EC 1.1.1.94). Catalysed by glycerol-3-phosphate dehydrogenase (NAD(P)+): LPB400_10750.
* sn-Glycerol 3-phosphate <=> 1-Acyl-sn-glycerol 3-phosphate. Acyl phosphate + sn-Glycerol 3-phosphate <=> 1-Acyl-sn-glycerol 3-phosphate + Orthophosphate (R12241, EC 2.3.1.275). Catalysed by acyl phosphate:glycerol-3-phosphate acyltransferase: plsY (LPB400_08480).
* D-Ribulose 5-phosphate <=> D-Xylulose 5-phosphate (R01529, EC 5.1.3.1). Catalysed by ribulose-phosphate 3-epimerase: rpe (LPB400_08085).
* 2-Polyprenyl-6-methoxy-1,4-benzoquinone <=> 2-Polyprenyl-3-methyl-6-methoxy-1,4-benzoquinone. 2-Polyprenyl-6-methoxy-1,4-benzoquinone + S-Adenosyl-L-methionine <=> 2-Polyprenyl-3-methyl-6-methoxy-1,4-benzoquinone + S-Adenosyl-L-homocysteine (R08774). Catalysed by demethylmenaquinone methyltransferase / 2-methoxy-6-polyprenyl-1,4-benzoquinol methylase: ubiE.
* D-Fructose 1,6-bisphosphate <=> Glycerone phosphate + D-Glyceraldehyde 3-phosphate (R01068, EC 4.1.2.13). Catalysed by fructose-bisphosphate aldolase, class II: fba (LPB400_03475).
* D-Glyceraldehyde 3-phosphate <=> Glycerone phosphate (R01015, EC 5.3.1.1). Catalysed by triosephosphate isomerase (TIM): tpiA (LPB400_02580).
* D-Glyceraldehyde 3-phosphate <=> 3-Phospho-D-glyceroyl phosphate. D-Glyceraldehyde 3-phosphate + Orthophosphate + NAD+ <=> 3-Phospho-D-glyceroyl phosphate + NADH + H+ (R01061, EC 1.2.1.12). Catalysed by glyceraldehyde 3-phosphate dehydrogenase (phosphorylating): gap (LPB400_01815), gap (LPB400_02725).
* D-Glyceraldehyde 3-phosphate + D-Fructose 6-phosphate <=> D-Erythrose 4-phosphate + D-Xylulose 5-phosphate. D-Fructose 6-phosphate + D-Glyceraldehyde 3-phosphate <=> D-Erythrose 4-phosphate + D-Xylulose 5-phosphate (R01067, EC 2.2.1.1). Catalysed by transketolase: tkt (LPB400_05490).
* D-Glyceraldehyde 3-phosphate + Sedoheptulose 7-phosphate <=> D-Xylulose 5-phosphate + D-Ribose 5-phosphate. Sedoheptulose 7-phosphate + D-Glyceraldehyde 3-phosphate <=> D-Ribose 5-phosphate + D-Xylulose 5-phosphate (R01641, EC 2.2.1.1). Catalysed by transketolase: tkt.
* D-Ribose 5-phosphate <=> 5-Phospho-alpha-D-ribose 1-diphosphate. ATP + D-Ribose 5-phosphate <=> AMP + 5-Phospho-alpha-D-ribose 1-diphosphate (R01049, EC 2.7.6.1). Catalysed by ribose-phosphate pyrophosphokinase: LPB400_06435.
* D-Ribose 5-phosphate <=> D-Ribulose 5-phosphate (R01056, EC 5.3.1.6). Catalysed by ribose 5-phosphate isomerase A: rpiA (LPB400_07700); ribose 5-phosphate isomerase B: LPB400_05880.
* D-Glyceraldehyde 3-phosphate + Sedoheptulose 7-phosphate <=> D-Erythrose 4-phosphate + D-Fructose 6-phosphate. Sedoheptulose 7-phosphate + D-Glyceraldehyde 3-phosphate <=> D-Erythrose 4-phosphate + D-Fructose 6-phosphate (R08575, EC 2.2.1.2). Catalysed by transaldolase: tal (LPB400_03255).
* D-Fructose 6-phosphate <=> D-Fructose 1,6-bisphosphate. D-Fructose 1,6-bisphosphate + H2O <=> D-Fructose 6-phosphate + Orthophosphate (R00762, EC 3.1.3.11). Catalysed by fructose-1,6-bisphosphatase I: LPB400_08115.
* 2-Oxoadipate <=> Glutaryl-CoA. 2-Oxoadipate + CoA + NAD+ <=> Glutaryl-CoA + CO2 + NADH + H+ (R01933, EC 1.2.1.-). Catalysed by dihydrolipoyl dehydrogenase: lpdA, LPB400_08570; 2-oxoglutarate dehydrogenase E2 component (dihydrolipoamide succinyltransferase): odhB.
* Indole <=> L-Tryptophan. L-Serine + Indole <=> L-Tryptophan + H2O (R00674, EC 4.2.1.20). Catalysed by tryptophan synthase alpha chain: trpA; tryptophan synthase beta chain: trpB.
* S-Adenosyl-L-methionine <=> S-Adenosylmethioninamine. S-Adenosyl-L-methionine + H+ <=> S-Adenosylmethioninamine + CO2 (R00178, EC 4.1.1.50). Catalysed by S-adenosylmethionine decarboxylase: speD (LPB400_04305).
* Prephenate <=> 3-(4-Hydroxyphenyl)pyruvate. Prephenate + NAD+ <=> 3-(4-Hydroxyphenyl)pyruvate + CO2 + NADH + H+ (R01728, EC 1.3.1.12). Catalysed by prephenate dehydrogenase: LPB400_03725.
* Isocitrate <=> Oxalosuccinate. Isocitrate + NADP+ <=> Oxalosuccinate + NADPH + H+ (R01899, EC 1.1.1.42). Catalysed by isocitrate dehydrogenase: LPB400_08850.
* Oxalosuccinate <=> 2-Oxoglutarate. Oxalosuccinate <=> 2-Oxoglutarate + CO2 (R00268, EC 1.1.1.42). Catalysed by isocitrate dehydrogenase: LPB400_08850.
* (S)-Malate <=> Oxaloacetate. (S)-Malate + Quinone <=> Oxaloacetate + Hydroquinone (R00361, EC 1.1.5.4). Catalysed by malate dehydrogenase (quinone): LPB400_00660.
* (S)-Malate <=> Fumarate. (S)-Malate <=> Fumarate + H2O (R01082, EC 4.2.1.2). Catalysed by fumarate hydratase, class I: LPB400_05820; fumarate hydratase, class II: fumC (LPB400_04385).
* D-Glucose 1-phosphate <=> alpha-D-Glucose 6-phosphate (R00959, EC 5.4.2.2). Catalysed by phosphomannomutase / phosphoglucomutase: LPB400_08080.
* alpha-D-Glucose 6-phosphate <=> beta-D-Glucose 6-phosphate (R02739, EC 5.1.3.15, 5.3.1.9). Catalysed by glucose-6-phosphate 1-epimerase: LPB400_03925; glucose-6-phosphate isomerase: pgi (LPB400_03315), pgi (LPB400_04345).
* beta-D-Glucose 6-phosphate <=> D-Glucono-1,5-lactone 6-phosphate. beta-D-Glucose 6-phosphate + NADP+ <=> D-Glucono-1,5-lactone 6-phosphate + NADPH + H+ (R02736, EC 1.1.1.363, 1.1.1.49). Catalysed by glucose-6-phosphate 1-dehydrogenase: zwf (LPB400_04325).
* D-Glucono-1,5-lactone 6-phosphate <=> 6-Phospho-D-gluconate. D-Glucono-1,5-lactone 6-phosphate + H2O <=> 6-Phospho-D-gluconate (R02035, EC 3.1.1.31). Catalysed by 6-phosphogluconolactonase: pgl (LPB400_04330).
* 6-Phospho-D-gluconate <=> D-Ribulose 5-phosphate. 6-Phospho-D-gluconate + NADP+ <=> D-Ribulose 5-phosphate + CO2 + NADPH + H+ (R01528, EC 1.1.1.44). Catalysed by 6-phosphogluconate dehydrogenase: gnd (LPB400_01800).
* 6-Phospho-D-gluconate <=> D-Ribulose 5-phosphate. 6-Phospho-D-gluconate + NAD+ <=> D-Ribulose 5-phosphate + CO2 + NADH + H+ (R10221, EC 1.1.1.343). Catalysed by 6-phosphogluconate dehydrogenase: gnd.
* beta-D-Glucose 6-phosphate <=> D-Glucono-1,5-lactone 6-phosphate. beta-D-Glucose 6-phosphate + NAD+ <=> D-Glucono-1,5-lactone 6-phosphate + NADH + H+ (R10907, EC 1.1.1.363). Catalysed by glucose-6-phosphate 1-dehydrogenase: zwf.
* alpha-D-Glucose 6-phosphate <=> beta-D-Fructose 6-phosphate (R02740, EC 5.3.1.9). Catalysed by glucose-6-phosphate isomerase: pgi.
* alpha-D-Glucose 6-phosphate <=> D-Fructose 6-phosphate (R13199, EC 5.3.1.9). Catalysed by glucose-6-phosphate isomerase: pgi.
* D-Glucose 1-phosphate <=> D-Glucose 6-phosphate (R08639, EC 5.4.2.2). Catalysed by phosphomannomutase / phosphoglucomutase: LPB400_08080.
* D-Glucose 6-phosphate <=> D-Glucose. ATP + D-Glucose <=> ADP + D-Glucose 6-phosphate (R00299, EC 2.7.1.2). Catalysed by glucokinase: LPB400_04335.
* D-Gluconic acid <=> 6-Phospho-D-gluconate. ATP + D-Gluconic acid <=> ADP + 6-Phospho-D-gluconate (R01737, EC 2.7.1.12). Catalysed by gluconokinase: LPB400_09715.
* D-Glucose 6-phosphate <=> D-Fructose 6-phosphate (R00771, EC 5.3.1.9). Catalysed by glucose-6-phosphate isomerase: pgi.
* 1D-myo-Inositol 3-phosphate <=> myo-Inositol. 1D-myo-Inositol 3-phosphate + H2O <=> myo-Inositol + Orthophosphate (R01187, EC 3.1.3.25). Catalysed by myo-inositol-1(or 4)-monophosphatase: LPB400_02885, LPB400_05185.
* Starch <=> D-Glucose 1-phosphate. Starch + Orthophosphate <=> Amylose + D-Glucose 1-phosphate (R02111, EC 2.4.1.1). Catalysed by glycogen phosphorylase: LPB400_05100.
* L-Homoserine <=> O-Succinyl-L-homoserine. Succinyl-CoA + L-Homoserine <=> CoA + O-Succinyl-L-homoserine (R01777, EC 2.3.1.46). Catalysed by homoserine O-acetyltransferase/O-succinyltransferase: LPB400_08230.
* O-Succinyl-L-homoserine <=> Succinate + L-Cystathionine. O-Succinyl-L-homoserine + L-Cysteine <=> L-Cystathionine + Succinate (R03260, EC 2.5.1.48). Catalysed by cystathionine gamma-synthase: LPB400_06505.
* Succinate <=> Succinyl-CoA. ATP + Succinate + CoA <=> ADP + Orthophosphate + Succinyl-CoA (R00405, EC 6.2.1.5). Catalysed by succinyl-CoA synthetase alpha subunit: sucD (LPB400_04030); succinyl-CoA synthetase beta subunit: sucC (LPB400_04025).
* Succinate <=> Fumarate. Quinone + Succinate <=> Hydroquinone + Fumarate (R02164, EC 1.3.5.1). Catalysed by succinate dehydrogenase flavoprotein subunit: sdhA (LPB400_03985); succinate dehydrogenase iron-sulfur subunit: LPB400_03990; succinate dehydrogenase cytochrome b subunit: sdhC (LPB400_03975); succinate dehydrogenase membrane anchor subunit: sdhD (LPB400_03980).
* L-Threonine <=> 2-Oxobutanoate. L-Threonine <=> 2-Oxobutanoate + Ammonia (R00996, EC 4.3.1.19). Catalysed by threonine dehydratase: ilvA.
* Fe-coproporphyrin III <=> Coproporphyrin III. Fe-coproporphyrin III + 2 H+ <=> Coproporphyrin III + Fe2+ (R11329, EC 4.99.1.9). Catalysed by protoporphyrin/coproporphyrin ferrochelatase: hemH.
* Aminofructose 6-phosphate <=> Iminoerythrose 4-phosphate. Aminofructose 6-phosphate + D-Ribose 5-phosphate <=> Iminoerythrose 4-phosphate + Sedoheptulose 7-phosphate (R06590, EC 2.2.1.1). Catalysed by transketolase: tkt.
* AMP <=> ADP. ATP + AMP <=> 2 ADP (R00127, EC 2.7.4.3). Catalysed by adenylate kinase: adk (LPB400_05350).
* IMP <=> 1-(5'-Phosphoribosyl)-5-formamido-4-imidazolecarboxamide. IMP + H2O <=> 1-(5'-Phosphoribosyl)-5-formamido-4-imidazolecarboxamide (R01127, EC 3.5.4.10). Catalysed by phosphoribosylaminoimidazolecarboxamide formyltransferase / IMP cyclohydrolase: purH (LPB400_03645).
* IMP <=> Xanthosine 5'-phosphate. IMP + NAD+ + H2O <=> Xanthosine 5'-phosphate + NADH + H+ (R01130, EC 1.1.1.205). Catalysed by IMP dehydrogenase: guaB (LPB400_08125).
* Xanthosine 5'-phosphate <=> Xanthine. Xanthosine 5'-phosphate + Diphosphate <=> Xanthine + 5-Phospho-alpha-D-ribose 1-diphosphate (R02142, EC 2.4.2.8). Catalysed by hypoxanthine phosphoribosyltransferase: LPB400_02285.
* Xanthosine 5'-phosphate <=> Xanthosine. Xanthosine 5'-phosphate + H2O <=> Xanthosine + Orthophosphate (R02719, EC 3.1.3.5). Catalysed by 5'/3'-nucleotidase: surE (LPB400_06585).
* L-Asparagine <=> L-Aspartate. L-Asparagine + H2O <=> L-Aspartate + Ammonia (R00485, EC 3.5.1.1). Catalysed by L-asparaginase: LPB400_04485.
* Sulfate <=> Adenylyl sulfate. ATP + Sulfate <=> Diphosphate + Adenylyl sulfate (R00529, EC 2.7.7.4). Catalysed by sulfate adenylyltransferase subunit 1: LPB400_05950; sulfate adenylyltransferase subunit 2: cysD (LPB400_04900).
* Ethanol <=> Acetaldehyde. Ethanol + NAD+ <=> Acetaldehyde + NADH + H+ (R00754, EC 1.1.1.1). Catalysed by S-(hydroxymethyl)glutathione dehydrogenase / alcohol dehydrogenase: LPB400_05850; acetaldehyde dehydrogenase / alcohol dehydrogenase: adhE (LPB400_02950); alcohol dehydrogenase, propanol-preferring: adhP (LPB400_04675).
* 5-Phosphoribosylamine <=> 5-Phospho-alpha-D-ribose 1-diphosphate. 5-Phosphoribosylamine + Diphosphate + L-Glutamate <=> L-Glutamine + 5-Phospho-alpha-D-ribose 1-diphosphate + H2O (R01072, EC 2.4.2.14). Catalysed by amidophosphoribosyltransferase: purF (LPB400_08490).
* L-Leucine <=> 4-Methyl-2-oxopentanoate. L-Leucine + 2-Oxoglutarate <=> 4-Methyl-2-oxopentanoate + L-Glutamate (R01090, EC 2.6.1.42). Catalysed by branched-chain amino acid aminotransferase: ilvE.
* beta-D-Glucose <=> beta-D-Glucose 6-phosphate. ATP + beta-D-Glucose <=> ADP + beta-D-Glucose 6-phosphate (R01600, EC 2.7.1.2). Catalysed by glucokinase: LPB400_04335.
* Apo-[acyl-carrier protein] <=> Acyl-carrier protein. CoA + Apo-[acyl-carrier protein] <=> Adenosine 3',5'-bisphosphate + Acyl-carrier protein (R01625, EC 2.7.8.7). Catalysed by holo-[acyl-carrier protein] synthase: acpS (LPB400_06920).
* alpha-D-Glucose <=> alpha-D-Glucose 6-phosphate. ATP + alpha-D-Glucose <=> ADP + alpha-D-Glucose 6-phosphate (R01786, EC 2.7.1.2). Catalysed by glucokinase: LPB400_04335.
* N-Acetylornithine <=> N-Acetyl-L-glutamate 5-semialdehyde. N-Acetylornithine + 2-Oxoglutarate <=> N-Acetyl-L-glutamate 5-semialdehyde + L-Glutamate (R02283, EC 2.6.1.11). Catalysed by acetylornithine/N-succinyldiaminopimelate aminotransferase: LPB400_06785.
* (R,R)-Butane-2,3-diol <=> (R)-Acetoin. (R,R)-Butane-2,3-diol + NAD+ <=> (R)-Acetoin + NADH + H+ (R02946, EC 1.1.1.4). Catalysed by (R,R)-butanediol dehydrogenase / meso-butanediol dehydrogenase / diacetyl reductase: LPB400_04160.
* 5-Phosphoribosylamine <=> 5'-Phosphoribosylglycinamide. ATP + 5-Phosphoribosylamine + Glycine <=> ADP + Orthophosphate + 5'-Phosphoribosylglycinamide (R04144, EC 6.3.4.13). Catalysed by phosphoribosylamine---glycine ligase: purD (LPB400_01855).
* 5'-Phosphoribosylglycinamide <=> 5'-Phosphoribosyl-N-formylglycinamide. 10-Formyltetrahydrofolate + 5'-Phosphoribosylglycinamide <=> Tetrahydrofolate + 5'-Phosphoribosyl-N-formylglycinamide (R04325, EC 2.1.2.2). Catalysed by phosphoribosylglycinamide formyltransferase 1: purN (LPB400_04580).
* 5'-Phosphoribosyl-N-formylglycinamide <=> 2-(Formamido)-N1-(5'-phosphoribosyl)acetamidine. ATP + 5'-Phosphoribosyl-N-formylglycinamide + L-Glutamine + H2O <=> ADP + Orthophosphate + 2-(Formamido)-N1-(5'-phosphoribosyl)acetamidine + L-Glutamate (R04463, EC 6.3.5.3). Catalysed by phosphoribosylformylglycinamidine synthase: purL (LPB400_06770).
* 2-(Formamido)-N1-(5'-phosphoribosyl)acetamidine <=> Aminoimidazole ribotide. ATP + 2-(Formamido)-N1-(5'-phosphoribosyl)acetamidine <=> ADP + Orthophosphate + Aminoimidazole ribotide (R04208, EC 6.3.3.1). Catalysed by phosphoribosylformylglycinamidine cyclo-ligase: purM (LPB400_06960).
* Aminoimidazole ribotide <=> 5-Carboxyamino-1-(5-phospho-D-ribosyl)imidazole. ATP + Aminoimidazole ribotide + HCO3- <=> ADP + Orthophosphate + 5-Carboxyamino-1-(5-phospho-D-ribosyl)imidazole (R07404, EC 6.3.4.18). Catalysed by 5-(carboxyamino)imidazole ribonucleotide synthase: LPB400_07980.
* 5-Carboxyamino-1-(5-phospho-D-ribosyl)imidazole <=> 1-(5-Phospho-D-ribosyl)-5-amino-4-imidazolecarboxylate (R07405, EC 5.4.99.18). Catalysed by 5-(carboxyamino)imidazole ribonucleotide mutase: purE (LPB400_06640).
* 1-(5-Phospho-D-ribosyl)-5-amino-4-imidazolecarboxylate <=> 1-(5'-Phosphoribosyl)-5-amino-4-(N-succinocarboxamide)-imidazole. ATP + 1-(5-Phospho-D-ribosyl)-5-amino-4-imidazolecarboxylate + L-Aspartate <=> ADP + Orthophosphate + 1-(5'-Phosphoribosyl)-5-amino-4-(N-succinocarboxamide)-imidazole (R04591, EC 6.3.2.6). Catalysed by phosphoribosylaminoimidazole-succinocarboxamide synthase: LPB400_07745.
* 1-(5'-Phosphoribosyl)-5-amino-4-(N-succinocarboxamide)-imidazole <=> 1-(5'-Phosphoribosyl)-5-amino-4-imidazolecarboxamide. 1-(5'-Phosphoribosyl)-5-amino-4-(N-succinocarboxamide)-imidazole <=> Fumarate + 1-(5'-Phosphoribosyl)-5-amino-4-imidazolecarboxamide (R04559, EC 4.3.2.2). Catalysed by adenylosuccinate lyase: purB (LPB400_01870).
* 1-(5'-Phosphoribosyl)-5-amino-4-imidazolecarboxamide <=> 1-(5'-Phosphoribosyl)-5-formamido-4-imidazolecarboxamide. 10-Formyltetrahydrofolate + 1-(5'-Phosphoribosyl)-5-amino-4-imidazolecarboxamide <=> Tetrahydrofolate + 1-(5'-Phosphoribosyl)-5-formamido-4-imidazolecarboxamide (R04560, EC 2.1.2.3). Catalysed by phosphoribosylaminoimidazolecarboxamide formyltransferase / IMP cyclohydrolase: purH.
* 2-Octaprenyl-6-methoxy-1,4-benzoquinone <=> 2-Octaprenyl-3-methyl-6-methoxy-1,4-benzoquinone. 2-Octaprenyl-6-methoxy-1,4-benzoquinone + S-Adenosyl-L-methionine <=> 2-Octaprenyl-3-methyl-6-methoxy-1,4-benzoquinone + S-Adenosyl-L-homocysteine (R04990). Catalysed by demethylmenaquinone methyltransferase / 2-methoxy-6-polyprenyl-1,4-benzoquinol methylase: ubiE.
* 2-Octaprenyl-3-methyl-5-hydroxy-6-methoxy-1,4-benzoquinone <=> Ubiquinone-8. 2-Octaprenyl-3-methyl-5-hydroxy-6-methoxy-1,4-benzoquinone + S-Adenosyl-L-methionine <=> Ubiquinone-8 + S-Adenosyl-L-homocysteine (R05614, EC 2.1.1.64). Catalysed by 2-polyprenyl-6-hydroxyphenyl methylase / 3-demethylubiquinone-9 3-methyltransferase: ubiG.
* meso-2,3-Butanediol <=> (S)-Acetoin. meso-2,3-Butanediol + NAD+ <=> (S)-Acetoin + NADH + H+ (R10504, EC 1.1.1.-). Catalysed by (R,R)-butanediol dehydrogenase / meso-butanediol dehydrogenase / diacetyl reductase: LPB400_04160.
* UDP-glucose <=> D-Glucose 1-phosphate. UTP + D-Glucose 1-phosphate <=> Diphosphate + UDP-glucose (R00289, EC 2.7.7.9). Catalysed by UTP--glucose-1-phosphate uridylyltransferase: galU (LPB400_08695).
* D-Fructose <=> D-Fructose 6-phosphate. ATP + D-Fructose <=> ADP + D-Fructose 6-phosphate (R00760, EC 2.7.1.4). Catalysed by fructokinase: LPB400_04185.
* Prephytoene diphosphate <=> all-trans-Phytoene + Diphosphate (R07270, EC 2.5.1.32). Catalysed by 15-cis-phytoene synthase: hpnD.
* Enzyme N6-(dihydrolipoyl)lysine + NAD+ <=> Enzyme N6-(lipoyl)lysine + NADH + H+ (R07618, EC 1.8.1.4). Catalysed by dihydrolipoyl dehydrogenase: lpdA, LPB400_08570.

## Other genes on the map
* plsX (LPB400_10505): phosphate acyltransferase PlsX [K03621; EC 2.3.1.274]
* LPB400_10065: SCP2 sterol-binding domain-containing protein [K24843]

## Modules complete in this genome
* Valine/isoleucine biosynthesis, pyruvate => valine / 2-oxobutanoate => isoleucine (M00019)
* Cysteine biosynthesis, serine => cysteine (M00021)
* Shikimate pathway, phosphoenolpyruvate + erythrose-4P => chorismate (M00022)
* Tryptophan biosynthesis, chorismate => tryptophan (M00023)
* Phenylalanine biosynthesis, chorismate => phenylpyruvate => phenylalanine (M00024)
* Histidine biosynthesis, PRPP => histidine (M00026)
* Threonine biosynthesis, aspartate => homoserine => threonine (M00018)
* Leucine biosynthesis, 2-oxoisovalerate => 2-oxoisocaproate (M00432)
* dTDP-L-Rha biosynthesis, Glc-1P => dTDP-L-Rha (M00793)
* Ubiquinone biosynthesis, O2-independent, prokaryotes, chorismate (+ polyprenyl-PP) => ubiquinol (M00989)

## Related pathways
* Glycolysis / Gluconeogenesis; Citrate cycle (TCA cycle); Pentose phosphate pathway; Ubiquinone and other terpenoid-quinone biosynthesis; Arginine biosynthesis; Purine metabolism; Alanine, aspartate and glutamate metabolism; Glycine, serine and threonine metabolism; Monobactam biosynthesis; Cysteine and methionine metabolism; Valine, leucine and isoleucine degradation; Valine, leucine and isoleucine biosynthesis; Lysine biosynthesis; Carbapenem biosynthesis; Histidine metabolism; Tryptophan metabolism; Phenylalanine, tyrosine and tryptophan biosynthesis; Novobiocin biosynthesis; Cyanoamino acid metabolism; Starch and sucrose metabolism; Streptomycin biosynthesis; Polyketide sugar unit biosynthesis; Acarbose and validamycin biosynthesis; Glycerophospholipid metabolism; alpha-Linolenic acid metabolism; Glyoxylate and dicarboxylate metabolism; Butanoate metabolism; Riboflavin metabolism; Pantothenate and CoA biosynthesis; Porphyrin metabolism; Terpenoid backbone biosynthesis; Carotenoid biosynthesis; Biosynthesis of various plant secondary metabolites
